One subsystem of The Consensus Genome-Scale Metabolic Model of Yeast (hongzhonglu/digital_cell_course), a genome-scale metabolic model of Saccharomyces cerevisiae S288C: 20 reactions and 14 genes.

1. 2-deoxy-D-arabino-heptulosonate 7-phosphate synthetase, EC 2.5.1.54
   D-erythrose 4-phosphate + H2O + phosphoenolpyruvate → 7-phospho-2-dehydro-3-deoxy-D-arabino-heptonic acid + phosphate  (mitochondrion)
   Genes: ARO3 or ARO4

2. 3-deoxy-D-arabino-heptulosonate 7-phosphate synthetase, EC 2.5.1.54
   D-erythrose 4-phosphate + H2O + phosphoenolpyruvate → 7-phospho-2-dehydro-3-deoxy-D-arabino-heptonic acid + phosphate  (cytoplasm)
   Genes: ARO4 or ARO3
   Evidence: PMID 2880280

3. 3-dehydroquinate synthase, EC 1.1.1.25, 2.5.1.19, 2.7.1.71, 4.2.1.10, 4.2.3.4
   7-phospho-2-dehydro-3-deoxy-D-arabino-heptonic acid → 3-dehydroquinate + phosphate  (cytoplasm)
   Genes: ARO1
   Evidence: PMID 6355828

4. 3-dehydroquinate dehydratase, EC 1.1.1.25, 2.5.1.19, 2.7.1.71, 4.2.1.10, 4.2.3.4
   3-dehydroquinate → 3-dehydroshikimate + H2O  (cytoplasm)
   Genes: ARO1

5. shikimate dehydrogenase, EC 1.1.1.25, 2.5.1.19, 2.7.1.71, 4.2.1.10, 4.2.3.4
   3-dehydroshikimate + H+ + NADPH → NADP(+) + shikimate  (cytoplasm)
   Genes: ARO1
   Evidence: PMID 6355828

6. prephenate dehydrogenase (NADP), EC 1.3.1.13
   NADP(+) + prephenate → 3-(4-hydroxyphenyl)pyruvate + CO2 + NADPH  (cytoplasm)
   Genes: TYR1
   Evidence: PMID 2697638

7. tyrosine transaminase, EC 2.6.1.57, 2.6.1.7
   3-(4-hydroxyphenyl)pyruvate + L-alanine ⇌ L-tyrosine + pyruvate  (cytoplasm)
   Genes: ARO9
   Evidence: PMID 9491082, 9491083

8. phenylalanine transaminase, EC 2.6.1.58, 2.6.1.7
   L-phenylalanine + pyruvate ⇌ keto-phenylpyruvate + L-alanine  (cytoplasm)
   Genes: ARO9
   Evidence: PMID 9491082, 9491083
   Note: MetaNetX ID curated (PR #220) | KEGG ID curated (PR #220)

9. phenylalanine transaminase, EC 2.6.1.39, 2.6.1.57
   2-oxoglutarate + L-phenylalanine ⇌ keto-phenylpyruvate + L-glutamate  (cytoplasm)
   Genes: ARO8
   Evidence: PMID 9491082, 9491083
   Note: MetaNetX ID curated (PR #220)

10. tryptophan transaminase, EC 2.6.1.57, 2.6.1.7
   keto-phenylpyruvate + L-tryptophan → indole-3-pyruvate + L-phenylalanine  (cytoplasm)
   Genes: ARO9
   Evidence: PMID 9491082, 9491083

11. shikimate kinase, EC 1.1.1.25, 2.5.1.19, 2.7.1.71, 4.2.1.10, 4.2.3.4
   ATP + shikimate → 3-phosphoshikimic acid + ADP + H+  (cytoplasm)
   Genes: ARO1
   Evidence: PMID 6355828

12. 3-phosphoshikimate 1-carboxyvinyltransferase, EC 1.1.1.25, 2.5.1.19, 2.7.1.71, 4.2.1.10, 4.2.3.4
   3-phosphoshikimic acid + phosphoenolpyruvate → 5-O-(1-carboxyvinyl)-3-phosphoshikimic acid + phosphate  (cytoplasm)
   Genes: ARO1
   Evidence: PMID 6355828

13. chorismate synthase, EC 4.2.3.5
   5-O-(1-carboxyvinyl)-3-phosphoshikimic acid → chorismate + phosphate  (cytoplasm)
   Genes: ARO2
   Evidence: PMID 8971708

14. anthranilate synthase, EC 4.1.3.27
   chorismate + L-glutamine → anthranilate + H+ + L-glutamate + pyruvate  (cytoplasm)
   Genes: TRP2 and TRP3
   Evidence: PMID 8001582

15. anthranilate phosphoribosyltransferase, EC 2.4.2.18
   anthranilate + PRPP → diphosphate + N-(5-phospho-beta-D-ribosyl)anthranilate  (cytoplasm)
   Genes: TRP4

16. phosphoribosylanthranilate isomerase, EC 5.3.1.24
   N-(5-phospho-beta-D-ribosyl)anthranilate → 1-(2-carboxyphenylamino)-1-deoxy-D-ribulose 5-phosphate  (cytoplasm)
   Genes: TRP1
   Evidence: PMID 348687

17. indole-3-glycerol-phosphate synthase, EC 4.1.1.48, 4.1.3.27
   1-(2-carboxyphenylamino)-1-deoxy-D-ribulose 5-phosphate + H+ → 1-C-(indol-3-yl)glycerol 3-phosphate + CO2 + H2O  (cytoplasm)
   Genes: TRP3
   Evidence: PMID 6323449

18. tryptophan synthase (indoleglycerol phosphate), EC 4.2.1.20
   1-C-(indol-3-yl)glycerol 3-phosphate + L-serine → glyceraldehyde 3-phosphate + H2O + L-tryptophan  (cytoplasm)
   Genes: TRP5
   Evidence: PMID 6342605

19. chorismate mutase, EC 5.4.99.5
   chorismate → prephenate  (cytoplasm)
   Genes: ARO7
   Evidence: PMID 3027508

20. prephenate dehydratase, EC 4.2.1.51
   H+ + prephenate → CO2 + H2O + keto-phenylpyruvate  (cytoplasm)
   Genes: PHA2
   Evidence: PMID 7502583
   Note: MetaNetX ID curated (PR #220)

Subsystem: Phenylalanine, tyrosine and tryptophan biosynthesis